Cardiolipin Biosynthesis CL(a-13:0/i-13:0/i-17:0/i-18:0) (SMP0045785, PW046691)

Organism: Homo sapiens
Category: Disease

Reactions and transport:
1. NADH + Dihydroxyacetone phosphate + Hydrogen Ion => NAD + Glycerol 3-phosphate; catalyst: Glycerol-3-phosphate dehydrogenase [NAD(+)], cytoplasmic (GPD1)
2. Anteisotridecanoyl-CoA + Glycerol 3-phosphate => Coenzyme A + LPA(a-13:0/0:0); catalyst: Glycerol-3-phosphate acyltransferase 1, mitochondrial (GPAM)
3. LPA(a-13:0/0:0) + Isotridecanoyl-CoA => Coenzyme A + PA(a-13:0/i-13:0); catalyst: 1-acyl-sn-glycerol-3-phosphate acyltransferase epsilon (AGPAT5)
4. Cytidine triphosphate + PA(a-13:0/i-13:0) => CDP-DG(a-13:0/i-13:0) + Pyrophosphate; catalyst: Phosphatidate cytidylyltransferase 2 (CDS2); EC 2.7.7.41
5. CDP-DG(a-13:0/i-13:0) + Glycerol 3-phosphate => Cytidine monophosphate + PGP(a-13:0/i-13:0); catalyst: CDP-diacylglycerol--glycerol-3-phosphate 3-phosphatidyltransferase, mitochondrial (PGS1); EC 2.7.8.5
6. PGP(a-13:0/i-13:0) + Water => PG(a-13:0/i-13:0) + Phosphate; catalyst: Phosphatidylglycerophosphatase and protein-tyrosine phosphatase 1 (PTPMT1)
7. CDP-DG(i-17:0/i-18:0) + PG(a-13:0/i-13:0) => Cytidine monophosphate + CL(a-13:0/i-13:0/i-17:0/i-18:0); catalyst: Cardiolipin synthase (CRLS1)

Linked pathways:
Glycolysis via Dihydroxyacetone phosphate

Proteins:
Phosphatidate cytidylyltransferase 2 (CDS2, O95674); Cardiolipin synthase (CRLS1, Q9UJA2); CDP-diacylglycerol--glycerol-3-phosphate 3-phosphatidyltransferase, mitochondrial (PGS1, Q32NB8); Glycerol-3-phosphate acyltransferase 1, mitochondrial (GPAM, Q9HCL2); Glycerol-3-phosphate dehydrogenase [NAD(+)], cytoplasmic (GPD1, P21695); Phosphatidylglycerophosphatase and protein-tyrosine phosphatase 1 (PTPMT1, Q8WUK0); 1-acyl-sn-glycerol-3-phosphate acyltransferase epsilon (AGPAT5, Q9NUQ2)

Metabolites:
Anteisotridecanoyl-CoA; CDP-DG(a-13:0/i-13:0); CDP-DG(i-17:0/i-18:0); CL(a-13:0/i-13:0/i-17:0/i-18:0); Coenzyme A; Cytidine monophosphate; Cytidine triphosphate; Dihydroxyacetone phosphate; Glycerol 3-phosphate; Hydrogen Ion; Isotridecanoyl-CoA; LPA(a-13:0/0:0); NAD; NADH; PA(a-13:0/i-13:0); PG(a-13:0/i-13:0); PGP(a-13:0/i-13:0); Phosphate; Pyrophosphate; Water

Description:
Cardiolipin (CL) is an important component of the inner mitochondrial membrane where it constitutes about 20% of the total lipid composition. It is essential for the optimal function of numerous enzymes that are involved in mitochondrial energy metabolism. (Wikipedia) Cardiolipin biosynthesis occurs mainly in the mitochondria, but there also exists an alternative synthesis route for CDP-diacylglycerol that takes place in the endoplasmic reticulum. This second route may supplement this pathway. All membrane-localized enzymes are coloured dark green in the image. First, dihydroxyacetone phosphate (or glycerone phosphate) from glycolysis is used by the cytosolic enzyme glycerol-3-phosphate dehydrogenase [NAD(+)] to synthesize sn-glycerol 3-phosphate. Second, the mitochondrial outer membrane enzyme glycerol-3-phosphate acyltransferase esterifies an acyl-group to the sn-1 position of sn-glycerol 3-phosphate to form 1-acyl-sn-glycerol 3-phosphate (lysophosphatidic acid or LPA). Third, the enzyme 1-acyl-sn-glycerol-3-phosphate acyltransferase converts LPA into phosphatidic acid (PA or 1,2-diacyl-sn-glycerol 3-phosphate) by esterifying an acyl-group to the sn-2 position of the glycerol backbone. PA is then transferred to the inner mitochondrial membrane to continue cardiolipin synthesis. Fourth, magnesium-dependent phosphatidate cytidylyltransferase catalyzes the conversion of PA into CDP-diacylglycerol. Fifth, CDP-diacylglycerol--glycerol-3-phosphate 3-phosphatidyltransferase synthesizes phosphatidylglycerophosphate (PGP). Sixth, phosphatidylglycerophosphatase and protein-tyrosine phosphatase dephosphorylates PGP to form phosphatidylglycerol (PG). Last, cardiolipin synthase catalyzes the synthesis of cardiolipin by transferring a phosphatidyl group from a second CDP-diacylglycerol to PG. It requires a divalent metal cation cofactor. Newly synthesized cardiolipins undergo remodeling, a process carried out by the enzyme tafazzin. A mutated tafazzin gene disrupts this post-synthetic remodeling and causes Barth syndrome (BTHS), an X-linked human disease (PMID: 16973164). BTHS patients seem to lack acyl specificity and consequently, many potential cardiolipin species can exist (PMID: 16226238).

References:
PMID 16678169, PMID 21173190, PMID 22409430, PMID 18238778, PMID 16460752, PMID 24549054, PMID 7772607, PMID 14702039, PMID 17974005